Results_151012_glucose_0.25_iMM904_NADcorrected_1127_FTHFLm (tlawrence3/Tasmanian-Devil): Exchange and demand reactions
Organism: Saccharomyces cerevisiae S288C
124 reactions.

Boundary reactions, extracellular space, both ways: 1 3 beta D Glucan; 2_Hydroxybutyrate; 2 methylbutyl acetate; 2_methylbutyraldehyde; 2 methyl 1 butanol; 2_methylpropanal; 2_phenylethanol; 3 Carboxy 3 hydroxy 4 methylpentanoate; 3_Methylbutanal; S 3 Methyl 2 oxopentanoate; 4_Aminobenzoate; 5 Amino 4 oxopentanoate; Acetate; Acetaldehyde; Acetic_ester; Adenine; Adenosine; 2_Oxoglutarate; Allantoin; Allantoate; S Adenosyl L methionine; L_Arginine; L_Asparagine; L_Aspartate; Choline; CO2; Cytosine; L_Cysteine; Cytidine; Deoxyadenosine; Decanoate n C100; Dodecanoate n C120; Deoxyguanosine; Deoxyinosine; dTTP; Deoxyuridine; episterol; episterol ester yeast specific; Ergosterol; ergosterol ester yeast specific; Ethanolamine; Ethanol; Fe2; fecosterol; fecosterol ester yeast specific; FMN; Formate; Fumarate; sn Glycero 3 phosphocholine; sn Glycero 3 phospho 1 inositol; D_Galacturonate; D Glucosamine 6 phosphate; Glycolaldehyde; D_Glucose; Glyoxylate; Glycerol; Guanosine; Reduced_glutathione; Guanine; H2O; H; Hexadecanoate n C160; Hexadecenoate n C161; hexacosanoate n C260; L_Histidine; Hypoxanthine; isoamyl_acetate; Isoamyl_alcohol; isobutyl_acetate; isobutyl_alcohol; Indole 3 acetaldehyde; L_Isoleucine; Indole 3 ethanol; myo_Inositol; Inosine; Lanosterol; lanosterol ester yeast specific; L_Leucine; L_Lysine; L_Malate; L_Methionine; Nicotinamide adenine dinucleotide phosphate; Ammonium; NMN; O2; Oxaloacetate; octadecanoate n C180; octadecenoate n C181; octadecadienoate n C182; Phenylacetaldehyde; Adenosine 3 5 bisphosphate; Phosphatidylcholine yeast specific; Pectin; L_Phenylalanine; Phenethyl_acetate; Phosphate; R Pantothenate; phosphatidyl 1D myo inositol yeast specific; Putrescine; Pyruvate; D_Ribose; Riboflavin; L_Sorbitol; L_Serine; Sulfate; Spermidine; L_Sorbose; Thiamin; Thiamin_monophosphate; Thiamine_diphosphate; L_Threonine; Thymine; Thymidine; Trehalose; L_Tryptophan; tetradecanoate n C140; L_Tyrosine; Urea; Uridine; L_Valine; Xanthine; Xanthosine; zymosterol; zymosterol ester yeast specific.